One subsystem of 84112.3 (emmamglass/PATHGENN), a genome-scale metabolic model of Eggerthella lenta: 3 reactions and 5 genes.
The model file names no subsystems; reactions are grouped by the subsystem or pathway that their identifiers have in BiGG, VMH, KEGG or MetaCyc, so a group may be only a fragment of its pathway.
Identifiers like mye:AB431_21785 are KEGG genes, often of other species, which seem to stand in for this genome's matching genes.

1. Acyl-Coa Oxidase, EC 1.3.3.6
   Myristoyl-CoA + O2 -> H2O2 + (2E)-Tetradecenoyl-CoA  (cytosol)
   Genes: mye:AB431_21785 or dgi:Desgi_4674 or salr:FQU85_01460 or bts:Btus_1728

2. Acyl-Coa Oxidase, EC 1.3.3.6
   Palmitoyl-CoA + O2 -> H2O2 + (2E)-Hexadecenoyl-CoA  (cytosol)
   Genes: mye:AB431_21785 or dgi:Desgi_4674 or salr:FQU85_01460 or bts:Btus_1728

3. Acyl-Coa Oxidase, EC 1.3.3.6
   Hexanoyl-CoA + O2 -> H2O2 + (2E)-Hexenoyl-CoA  (cytosol)
   Genes: mye:AB431_21785 or fnu:FN1424 or dgi:Desgi_4674 or salr:FQU85_01460 or bts:Btus_1728

Genes: mye:AB431_21785, dgi:Desgi_4674, salr:FQU85_01460, bts:Btus_1728, fnu:FN1424

Subsystem: fatty acid beta-oxidation II (peroxisome)